One subsystem of AGORA2 Enterococcus faecium 505, a genome-scale metabolic model of Enterococcus faecium 505, version 2.01: 4 reactions and 8 genes.

1. Glucose-1-Phosphate Thymidylyltransferase, EC 2.7.7.24
   dTTP + D-Glucose 1-phosphate + H+ → dTDP-glucose(2-) + Diphosphate  (cytosol)
   Genes: HMPREF1348_RS15035 or WP_002292884.1
   MetaNetX MNXR69063

2. DTDPglucose 4, 6-Dehydratase, EC 4.2.1.46
   dTDP-glucose(2-) → dTDP-4-dehydro-6-deoxy-alpha-D-glucose(2-) + H2O  (cytosol)
   Genes: WP_002292882.1 or HMPREF1348_RS15025
   MetaNetX MNXR5009

3. ADP:D-ribose-5-phosphate adenylyltransferase
   ADP + H+ + alpha-D-Ribose 5-phosphate ⇌ ADPribose + phosphate  (cytosol)
   Genes: HMPREF1348_RS14945 or tagD

4. ATP:D-ribose-5-phosphate 1-phosphotransferase
   ATP + alpha-D-Ribose 5-phosphate ⇌ ADP + H+ + D-Ribose 1,5-bisphosphate  (cytosol)
   Genes: WP_002291517.1 or HMPREF1348_RS13380

Genes: HMPREF1348_RS15035, WP_002292884.1, HMPREF1348_RS14945, tagD, WP_002291517.1, HMPREF1348_RS13380, WP_002292882.1, HMPREF1348_RS15025

Subsystem: Nucleotide sugar metabolism